One subsystem of EMBL GEMs Clostridium polysaccharolyticum DSM 1801, a genome-scale metabolic model of Clostridium polysaccharolyticum DSM 1801: 3 reactions and 3 genes.
The model file names no subsystems; reactions are grouped by the subsystem or pathway that their identifiers have in BiGG, VMH, KEGG or MetaCyc, so a group may be only a fragment of its pathway.

- AMP + Inorganic triphosphate <=> ADP + Diphosphate in the cytosol. Adenylate kinase (Inorganic triphosphate) (EC 2.7.4.3), encoded by WP_092478239.1.
- ATP + Ammonium + UTP => ADP + CTP + 2 H+ + Phosphate in the cytosol. CTP synthase  NH3 (EC 6.3.4.2), encoded by WP_092477643.1.
- H+ + H2O + 5-Methylcytosine <=> Ammonium + Thymine in the cytosol. 5-Methylcytosine aminohydrolase (EC 3.5.4.1), encoded by WP_092478600.1.

Subsystem: Nucleotide Metabolism